A KEGG organism pathway
Organism: Thiomicrorhabdus immobilis (Prokaryotes > Bacteria > other Gammaproteobacteria > Thiomicrorhabdus)
Genes are placed on KEGG's reference pathway by orthology. The organism may not use every step.

Reaction sequence 1
1) Acetyl-[acyl-carrier protein] + Malonyl-[acyl-carrier protein] => Acetoacetyl-[acp]. Acetyl-[acyl-carrier protein] + Malonyl-[acyl-carrier protein] <=> Acetoacetyl-[acp] + CO2 + Acyl-carrier protein (R04355, EC 2.3.1.179, 2.3.1.41). Catalysed by 3-oxoacyl-[acyl-carrier-protein] synthase I: fabF_2 (THMIRHAM_08860), fabB (THMIRHAM_20070); 3-oxoacyl-[acyl-carrier-protein] synthase II: fabF_1 (THMIRHAM_08430).
2) Acetoacetyl-[acp] => (3R)-3-Hydroxybutanoyl-[acyl-carrier protein]. (3R)-3-Hydroxybutanoyl-[acyl-carrier protein] + NADP+ <=> Acetoacetyl-[acp] + NADPH + H+ (R04533, EC 1.1.1.100). Catalysed by 3-oxoacyl-[acyl-carrier protein] reductase: fabG_1 (THMIRHAM_08410), fabG_2 (THMIRHAM_08830).
3) (3R)-3-Hydroxybutanoyl-[acyl-carrier protein] => But-2-enoyl-[acyl-carrier protein]. (3R)-3-Hydroxybutanoyl-[acyl-carrier protein] <=> But-2-enoyl-[acyl-carrier protein] + H2O (R04428, EC 4.2.1.59). Catalysed by 3-hydroxyacyl-[acyl-carrier protein] dehydratase / trans-2-decenoyl-[acyl-carrier protein] isomerase: fabA (THMIRHAM_20080); 3-hydroxyacyl-[acyl-carrier-protein] dehydratase: fabZ (THMIRHAM_12180).
4) But-2-enoyl-[acyl-carrier protein] => Butyryl-[acp]. Butyryl-[acp] + NAD+ <=> But-2-enoyl-[acyl-carrier protein] + NADH + H+ (R04429, EC 1.3.1.9). Catalysed by enoyl-[acyl-carrier protein] reductase I: fabI (THMIRHAM_11140). Alternatively: Butyryl-[acp] + NADP+ <=> But-2-enoyl-[acyl-carrier protein] + NADPH + H+ (R04430, EC 1.3.1.10). Catalysed by enoyl-[acyl-carrier protein] reductase I: fabI.
5) Butyryl-[acp] + Malonyl-[acyl-carrier protein] => 3-Oxohexanoyl-[acp]. Butyryl-[acp] + Malonyl-[acyl-carrier protein] <=> 3-Oxohexanoyl-[acp] + CO2 + Acyl-carrier protein (R04952, EC 2.3.1.179, 2.3.1.41). Catalysed by 3-oxoacyl-[acyl-carrier-protein] synthase I: fabF_2, fabB; 3-oxoacyl-[acyl-carrier-protein] synthase II: fabF_1.
6) 3-Oxohexanoyl-[acp] => (3R)-3-Hydroxyhexanoyl-[acyl-carrier protein]. (3R)-3-Hydroxyhexanoyl-[acyl-carrier protein] + NADP+ <=> 3-Oxohexanoyl-[acp] + NADPH + H+ (R04953, EC 1.1.1.100). Catalysed by 3-oxoacyl-[acyl-carrier protein] reductase: fabG_1, fabG_2.
7) (3R)-3-Hydroxyhexanoyl-[acyl-carrier protein] => trans-Hex-2-enoyl-[acp]. (3R)-3-Hydroxyhexanoyl-[acyl-carrier protein] <=> trans-Hex-2-enoyl-[acp] + H2O (R04954, EC 4.2.1.59). Catalysed by 3-hydroxyacyl-[acyl-carrier protein] dehydratase / trans-2-decenoyl-[acyl-carrier protein] isomerase: fabA; 3-hydroxyacyl-[acyl-carrier-protein] dehydratase: fabZ.
8) trans-Hex-2-enoyl-[acp] => Hexanoyl-[acp]. Hexanoyl-[acp] + NAD+ <=> trans-Hex-2-enoyl-[acp] + NADH + H+ (R04955, EC 1.3.1.9). Catalysed by enoyl-[acyl-carrier protein] reductase I: fabI. Alternatively: Hexanoyl-[acp] + NADP+ <=> trans-Hex-2-enoyl-[acp] + NADPH + H+ (R04956, EC 1.3.1.10). Catalysed by enoyl-[acyl-carrier protein] reductase I: fabI.
9) Hexanoyl-[acp] + Malonyl-[acyl-carrier protein] => 3-Oxooctanoyl-[acp]. Hexanoyl-[acp] + Malonyl-[acyl-carrier protein] <=> 3-Oxooctanoyl-[acp] + CO2 + Acyl-carrier protein (R04957, EC 2.3.1.179, 2.3.1.41). Catalysed by 3-oxoacyl-[acyl-carrier-protein] synthase I: fabF_2, fabB; 3-oxoacyl-[acyl-carrier-protein] synthase II: fabF_1.
10) 3-Oxooctanoyl-[acp] => (3R)-3-Hydroxyoctanoyl-[acyl-carrier protein]. (3R)-3-Hydroxyoctanoyl-[acyl-carrier protein] + NADP+ <=> 3-Oxooctanoyl-[acp] + NADPH + H+ (R04536, EC 1.1.1.100). Catalysed by 3-oxoacyl-[acyl-carrier protein] reductase: fabG_1, fabG_2.
11) (3R)-3-Hydroxyoctanoyl-[acyl-carrier protein] => trans-Oct-2-enoyl-[acp]. (3R)-3-Hydroxyoctanoyl-[acyl-carrier protein] <=> trans-Oct-2-enoyl-[acp] + H2O (R04537, EC 4.2.1.59). Catalysed by 3-hydroxyacyl-[acyl-carrier protein] dehydratase / trans-2-decenoyl-[acyl-carrier protein] isomerase: fabA; 3-hydroxyacyl-[acyl-carrier-protein] dehydratase: fabZ.
12) trans-Oct-2-enoyl-[acp] => Octanoyl-[acp]. Octanoyl-[acp] + NAD+ <=> trans-Oct-2-enoyl-[acp] + NADH + H+ (R04958, EC 1.3.1.9). Catalysed by enoyl-[acyl-carrier protein] reductase I: fabI. Alternatively: Octanoyl-[acp] + NADP+ <=> trans-Oct-2-enoyl-[acp] + NADPH + H+ (R04959, EC 1.3.1.10). Catalysed by enoyl-[acyl-carrier protein] reductase I: fabI.
13) Octanoyl-[acp] + Malonyl-[acyl-carrier protein] => 3-Oxodecanoyl-[acp]. Octanoyl-[acp] + Malonyl-[acyl-carrier protein] <=> 3-Oxodecanoyl-[acp] + CO2 + Acyl-carrier protein (R04960, EC 2.3.1.179, 2.3.1.41). Catalysed by 3-oxoacyl-[acyl-carrier-protein] synthase I: fabF_2, fabB; 3-oxoacyl-[acyl-carrier-protein] synthase II: fabF_1.
14) 3-Oxodecanoyl-[acp] => (3R)-3-Hydroxydecanoyl-[acyl-carrier protein]. (3R)-3-Hydroxydecanoyl-[acyl-carrier protein] + NADP+ <=> 3-Oxodecanoyl-[acp] + NADPH (R04534, EC 1.1.1.100). Catalysed by 3-oxoacyl-[acyl-carrier protein] reductase: fabG_1, fabG_2.
15) (3R)-3-Hydroxydecanoyl-[acyl-carrier protein] => trans-Dec-2-enoyl-[acp]. (3R)-3-Hydroxydecanoyl-[acyl-carrier protein] <=> trans-Dec-2-enoyl-[acp] + H2O (R04535, EC 4.2.1.59). Catalysed by 3-hydroxyacyl-[acyl-carrier protein] dehydratase / trans-2-decenoyl-[acyl-carrier protein] isomerase: fabA; 3-hydroxyacyl-[acyl-carrier-protein] dehydratase: fabZ.
16) trans-Dec-2-enoyl-[acp] => Decanoyl-[acp]. Decanoyl-[acp] + NAD+ <=> trans-Dec-2-enoyl-[acp] + NADH + H+ (R04961, EC 1.3.1.9). Catalysed by enoyl-[acyl-carrier protein] reductase I: fabI. Alternatively: Decanoyl-[acp] + NADP+ <=> trans-Dec-2-enoyl-[acp] + NADPH + H+ (R04962, EC 1.3.1.10). Catalysed by enoyl-[acyl-carrier protein] reductase I: fabI.
17) Decanoyl-[acp] + Malonyl-[acyl-carrier protein] => 3-Oxododecanoyl-[acp]. Decanoyl-[acp] + Malonyl-[acyl-carrier protein] <=> 3-Oxododecanoyl-[acp] + CO2 + Acyl-carrier protein (R04963, EC 2.3.1.179, 2.3.1.41). Catalysed by 3-oxoacyl-[acyl-carrier-protein] synthase I: fabF_2, fabB; 3-oxoacyl-[acyl-carrier-protein] synthase II: fabF_1.
18) 3-Oxododecanoyl-[acp] => (3R)-3-Hydroxydodecanoyl-[acyl-carrier protein]. (3R)-3-Hydroxydodecanoyl-[acyl-carrier protein] + NADP+ <=> 3-Oxododecanoyl-[acp] + NADPH + H+ (R04964, EC 1.1.1.100). Catalysed by 3-oxoacyl-[acyl-carrier protein] reductase: fabG_1, fabG_2.
19) (3R)-3-Hydroxydodecanoyl-[acyl-carrier protein] => trans-Dodec-2-enoyl-[acp]. (3R)-3-Hydroxydodecanoyl-[acyl-carrier protein] <=> trans-Dodec-2-enoyl-[acp] + H2O (R04965, EC 4.2.1.59). Catalysed by 3-hydroxyacyl-[acyl-carrier protein] dehydratase / trans-2-decenoyl-[acyl-carrier protein] isomerase: fabA; 3-hydroxyacyl-[acyl-carrier-protein] dehydratase: fabZ.
20) trans-Dodec-2-enoyl-[acp] => Dodecanoyl-[acyl-carrier protein]. Dodecanoyl-[acyl-carrier protein] + NAD+ <=> trans-Dodec-2-enoyl-[acp] + NADH + H+ (R04724, EC 1.3.1.9). Catalysed by enoyl-[acyl-carrier protein] reductase I: fabI. Alternatively: Dodecanoyl-[acyl-carrier protein] + NADP+ <=> trans-Dodec-2-enoyl-[acp] + NADPH + H+ (R04725, EC 1.3.1.10). Catalysed by enoyl-[acyl-carrier protein] reductase I: fabI.
21) Dodecanoyl-[acyl-carrier protein] + Malonyl-[acyl-carrier protein] => 3-Oxotetradecanoyl-[acp]. Dodecanoyl-[acyl-carrier protein] + Malonyl-[acyl-carrier protein] <=> 3-Oxotetradecanoyl-[acp] + CO2 + Acyl-carrier protein (R04726, EC 2.3.1.179, 2.3.1.41). Catalysed by 3-oxoacyl-[acyl-carrier-protein] synthase I: fabF_2, fabB; 3-oxoacyl-[acyl-carrier-protein] synthase II: fabF_1.
22) 3-Oxotetradecanoyl-[acp] => (3R)-3-Hydroxytetradecanoyl-[acyl-carrier protein]. (3R)-3-Hydroxytetradecanoyl-[acyl-carrier protein] + NADP+ <=> 3-Oxotetradecanoyl-[acp] + NADPH + H+ (R04566, EC 1.1.1.100). Catalysed by 3-oxoacyl-[acyl-carrier protein] reductase: fabG_1, fabG_2.
23) (3R)-3-Hydroxytetradecanoyl-[acyl-carrier protein] => trans-Tetradec-2-enoyl-[acp]. (3R)-3-Hydroxytetradecanoyl-[acyl-carrier protein] <=> trans-Tetradec-2-enoyl-[acp] + H2O (R04568, EC 4.2.1.59). Catalysed by 3-hydroxyacyl-[acyl-carrier protein] dehydratase / trans-2-decenoyl-[acyl-carrier protein] isomerase: fabA; 3-hydroxyacyl-[acyl-carrier-protein] dehydratase: fabZ.
24) trans-Tetradec-2-enoyl-[acp] => Tetradecanoyl-[acp]. Tetradecanoyl-[acp] + NAD+ <=> trans-Tetradec-2-enoyl-[acp] + NADH + H+ (R04966, EC 1.3.1.9). Catalysed by enoyl-[acyl-carrier protein] reductase I: fabI. Alternatively: Tetradecanoyl-[acp] + NADP+ <=> trans-Tetradec-2-enoyl-[acp] + NADPH + H+ (R04967, EC 1.3.1.10). Catalysed by enoyl-[acyl-carrier protein] reductase I: fabI.
25) Tetradecanoyl-[acp] + Malonyl-[acyl-carrier protein] => 3-Oxohexadecanoyl-[acp]. Tetradecanoyl-[acp] + Malonyl-[acyl-carrier protein] <=> 3-Oxohexadecanoyl-[acp] + CO2 + Acyl-carrier protein (R04968, EC 2.3.1.179, 2.3.1.41). Catalysed by 3-oxoacyl-[acyl-carrier-protein] synthase I: fabF_2, fabB; 3-oxoacyl-[acyl-carrier-protein] synthase II: fabF_1.
26) 3-Oxohexadecanoyl-[acp] => (3R)-3-Hydroxypalmitoyl-[acyl-carrier protein]. (3R)-3-Hydroxypalmitoyl-[acyl-carrier protein] + NADP+ <=> 3-Oxohexadecanoyl-[acp] + NADPH + H+ (R04543, EC 1.1.1.100). Catalysed by 3-oxoacyl-[acyl-carrier protein] reductase: fabG_1, fabG_2.
27) (3R)-3-Hydroxypalmitoyl-[acyl-carrier protein] => trans-Hexadec-2-enoyl-[acp]. (3R)-3-Hydroxypalmitoyl-[acyl-carrier protein] <=> trans-Hexadec-2-enoyl-[acp] + H2O (R04544, EC 4.2.1.59). Catalysed by 3-hydroxyacyl-[acyl-carrier protein] dehydratase / trans-2-decenoyl-[acyl-carrier protein] isomerase: fabA; 3-hydroxyacyl-[acyl-carrier-protein] dehydratase: fabZ.
28) trans-Hexadec-2-enoyl-[acp] => Hexadecanoyl-[acp]. Hexadecanoyl-[acp] + NAD+ <=> trans-Hexadec-2-enoyl-[acp] + NADH + H+ (R04969, EC 1.3.1.9). Catalysed by enoyl-[acyl-carrier protein] reductase I: fabI. Alternatively: Hexadecanoyl-[acp] + NADP+ <=> trans-Hexadec-2-enoyl-[acp] + NADPH + H+ (R04970, EC 1.3.1.10). Catalysed by enoyl-[acyl-carrier protein] reductase I: fabI.

Reaction sequence 2 (genes listed for only part of it)
1) Acetyl-CoA => Malonyl-CoA. ATP + Acetyl-CoA + HCO3- <=> ADP + Orthophosphate + Malonyl-CoA (R00742, EC 6.4.1.2). Catalysed by acetyl-CoA carboxylase, biotin carboxylase subunit: THMIRHAM_17760; acetyl-CoA carboxylase carboxyl transferase subunit alpha: accA (THMIRHAM_12050); acetyl-CoA carboxylase carboxyl transferase subunit beta: accD (THMIRHAM_15140); acetyl-CoA carboxylase biotin carboxyl carrier protein: accB (THMIRHAM_17750).
2) Malonyl-CoA => Malonyl-[acyl-carrier protein]. Malonyl-CoA + Acyl-carrier protein <=> CoA + Malonyl-[acyl-carrier protein] (R01626, EC 2.3.1.39). Catalysed by [acyl-carrier-protein] S-malonyltransferase: fabD (THMIRHAM_08400).
3) From the substrate of step 1: Acetyl-CoA => Acetyl-[acyl-carrier protein]. Reaction R01624. No gene is listed for this step.
4) Acetyl-[acyl-carrier protein] + Malonyl-[acyl-carrier protein] => Acetoacetyl-[acp]. Reaction R04355 (fabF_2, fabB, fabF_1), as in step 1 of reaction sequence 1.
  Alternative to steps 3-4: Acetyl-CoA + Malonyl-[acyl-carrier protein] => Acetoacetyl-[acp]. Acetyl-CoA + Malonyl-[acyl-carrier protein] <=> Acetoacetyl-[acp] + CoA + CO2 (R10707, EC 2.3.1.180). Catalysed by 3-oxoacyl-[acyl-carrier-protein] synthase III: fabH (THMIRHAM_08390).

Further reactions
  Hexadecanoyl-[acp] => 3-Oxostearoyl-[acp]. Hexadecanoyl-[acp] + Malonyl-[acyl-carrier protein] <=> 3-Oxostearoyl-[acp] + Acyl-carrier protein + CO2 (R07762, EC 2.3.1.179, 2.3.1.41). Catalysed by 3-oxoacyl-[acyl-carrier-protein] synthase I: fabF_2, fabB; 3-oxoacyl-[acyl-carrier-protein] synthase II: fabF_1.
  3-Oxostearoyl-[acp] => (3R)-3-Hydroxyoctadecanoyl-[acyl-carrier protein]. 3-Oxostearoyl-[acp] + NADPH + H+ <=> (3R)-3-Hydroxyoctadecanoyl-[acyl-carrier protein] + NADP+ (R07763, EC 1.1.1.100). Catalysed by 3-oxoacyl-[acyl-carrier protein] reductase: fabG_1, fabG_2.
  (3R)-3-Hydroxyoctadecanoyl-[acyl-carrier protein] => (2E)-Octadecenoyl-[acp]. (3R)-3-Hydroxyoctadecanoyl-[acyl-carrier protein] <=> (2E)-Octadecenoyl-[acp] + H2O (R07764, EC 2.3.1.-, 4.2.1.-). Catalysed by 3-hydroxyacyl-[acyl-carrier-protein] dehydratase: fabZ.
  (2E)-Octadecenoyl-[acp] => Octadecanoyl-[acyl-carrier protein]. (2E)-Octadecenoyl-[acp] + NADH + H+ <=> Octadecanoyl-[acyl-carrier protein] + NAD+ (R07765, EC 1.3.1.9). Catalysed by enoyl-[acyl-carrier protein] reductase I: fabI.

This pathway is Fatty acid metabolism - Thiomicrorhabdus immobilis.
KEGG pathway tib01212
Class: Pathway map

Modules complete in this genome
  Fatty acid biosynthesis, initiation (M00082)
  Fatty acid biosynthesis, elongation (M00083)
